Amino acid metabolism: Valine, Leucine and Isoleucine biosynthesis in Synechococcus elongatus PCC 7942 = FACHB-805
Subsystem of iJB785 (SophiaSantos/DesignOptimizationMicrobialCommunities), a genome-scale metabolic model of Synechococcus elongatus PCC 7942 = FACHB-805. It holds 3 reactions and 3 genes.
The model file names no subsystems; reactions are grouped by the subsystem or pathway that their identifiers have in BiGG, VMH, KEGG or MetaCyc, so a group may be only a fragment of its pathway.

- Pyruvate + 2-(alpha-Hydroxyethyl)thiamine diphosphate => 2-Acetolactate + Thiamin diphosphate in the cytosol. Acetolactate synthase (step 2), encoded by Synpcc7942_0139 and Synpcc7942_2434.
- NAD+ + D-erythro-3-Methylmalate => 2-Oxobutanoate + NADH + CO2 in the cytosol. D-erythro-3-methylmalate: NAD oxidoreductase, encoded by Synpcc7942_1505.
- 2-Oxobutanoate + 2-(alpha-Hydroxyethyl)thiamine diphosphate => (S)-2-Aceto-2-hydroxybutanoate + Thiamin diphosphate in the cytosol. 2-aceto-2-hydroxybutanoate synthase (step 2), encoded by Synpcc7942_0139 and Synpcc7942_2434.